Pyrimidine metabolism in an organism or community that the file does not name
Subsystem of M_xanthus_model_V5_3 (BondonMickael/M_xanthus-E_coli-Predation), a genome-scale metabolic model of an organism or community that the file does not name. It holds 64 reactions and 43 genes.
The model file names no subsystems; reactions are grouped by the subsystem or pathway that their identifiers have in BiGG, VMH, KEGG or MetaCyc, so a group may be only a fragment of its pathway.

1. ATP:CMP phosphotransferase (rxn00364_c), EC 2.7.4.14, 2.7.4.25
   ATP + CMP ⇌ ADP + CDP  (cytosol)
   Genes: MXAN_4037

2. 2'-Deoxycytidine diphosphate:oxidized-thioredoxin 2'-oxidoreductase (rxn06076_c), EC 1.17.4.1
   CDP + trdrd → dCDP + H2O + trdox  (cytosol)
   Genes: MXAN_5058 and MXAN_5057

3. ATP:dCDP phosphotransferase [c] (rxn01673_c), EC 2.7.4.6
   ATP + dCDP ⇌ ADP + dCTP  (cytosol)
   Genes: MXAN_3543

4. dCTP:cytidine 5'-phosphotransferase (rxn01705_c), EC 2.7.1.48
   Cytidine + dCTP ⇌ CMP + dCDP + H+  (cytosol)
   Genes: MXAN_4159

5. ATP:dCMP phosphotransferase [c] (rxn01219_c), EC 2.7.4.14, 2.7.4.25
   ATP + dCMP ⇌ ADP + dCDP  (cytosol)
   Genes: MXAN_4037

6. dCTP:uridine 5'-phosphotransferase (rxn01674_c), EC 2.7.1.48
   dCTP + Uridine ⇌ dCDP + H+ + UMP  (cytosol)
   Genes: MXAN_4159

7. dATP:uridine 5'-phosphotransferase (rxn01129_c), EC 2.7.1.48
   dATP + Uridine ⇌ dADP + H+ + UMP  (cytosol)
   Genes: MXAN_4159

8. dATP:cytidine 5'-phosphotransferase (rxn01128_c), EC 2.7.1.48
   Cytidine + dATP ⇌ CMP + dADP + H+  (cytosol)
   Genes: MXAN_4159

9. dTTP:uridine 5'-phosphotransferase (rxn01516_c), EC 2.7.1.48
   TTP + Uridine ⇌ dTDP + H+ + UMP  (cytosol)
   Genes: MXAN_4159

10. dTTP:cytidine 5'-phosphotransferase (rxn01515_c), EC 2.7.1.48
   Cytidine + TTP ⇌ CMP + dTDP + H+  (cytosol)
   Genes: MXAN_4159

11. ATP:dTDP phosphotransferase [c] (rxn01512_c), EC 2.7.4.6
   ATP + dTDP ⇌ ADP + TTP  (cytosol)
   Genes: MXAN_3543

12. ATP:dTMP phosphotransferase (rxn01513_c), EC 2.7.4.13, 2.7.4.9, 2.7.4.12
   ATP + dTMP + H+ ⇌ ADP + dTDP  (cytosol)
   Genes: MXAN_3412 and MXAN_2582

13. Uridine 5'-monophosphate phosphohydrolase (rxn00708_c), EC 3.1.3.5
   H2O + UMP → Phosphate + Uridine  (cytosol)
   Genes: (MXAN_4313 and MXAN_5140 and MXAN_2236 and MXAN_6266 and MXAN_5361 and MXAN_4364 and MXAN_5325 and MXAN_2470 and MXAN_2661) or MXAN_4450 or (MXAN_5759 and MXAN_6322)

14. UTP:uridine 5'-phosphotransferase (rxn00712_c), EC 2.7.1.48
   Uridine + UTP ⇌ H+ + UDP + UMP  (cytosol)
   Genes: MXAN_4159

15. P1,P4-bis(5'-uridyl)-tetraphosphate uridylohydrolase [c] (rxn00714_c), EC 3.6.1.17
   UppppU + H2O ⇌ 2 H+ + UMP + UTP  (cytosol)
   Genes: MXAN_6566

16. dGTP:uridine 5'-phosphotransferase (rxn01370_c), EC 2.7.1.48
   dGTP + Uridine ⇌ dGDP + H+ + UMP  (cytosol)
   Genes: MXAN_4159

17. ATP:UMP phosphotransferase [c] (rxn00119_c), EC 2.7.4.22, 2.7.4.14, 2.7.4.4
   ATP + UMP ⇌ ADP + UDP  (cytosol)
   Genes: MXAN_5342

18. dUTP:uridine 5'-phosphotransferase (rxn01679_c), EC 2.7.1.48
   dUTP + Uridine ⇌ dUDP + H+ + UMP  (cytosol)
   Genes: MXAN_4159

19. dUTP:cytidine 5'-phosphotransferase (rxn01706_c), EC 2.7.1.48
   Cytidine + dUTP ⇌ CMP + dUDP + H+  (cytosol)
   Genes: MXAN_4159

20. ATP:dUDP phosphotransferase [c] (rxn01678_c), EC 2.7.4.6
   ATP + dUDP ⇌ ADP + dUTP  (cytosol)
   Genes: MXAN_3543

21. dUTP nucleotidohydrolase (rxn01519_c), EC 3.6.1.23, 3.6.1.19
   dUTP + H2O → dUMP + H+ + PPi  (cytosol)
   Genes: MXAN_2076

22. ATP:dUMP phosphotransferase [c] (rxn01517_c), EC 2.7.4.9, 2.7.4.4
   ATP + dUMP ⇌ ADP + dUDP  (cytosol)
   Genes: MXAN_3412 and MXAN_2582

23. 2'-Deoxyuridine 5'-monophosphate phosphohydrolase [c] (rxn01521_c), EC 3.1.3.5
   dUMP + H2O → Deoxyuridine + Phosphate  (cytosol)
   Genes: (MXAN_4313 and MXAN_5140 and MXAN_2236 and MXAN_6266 and MXAN_5361 and MXAN_4364 and MXAN_5325 and MXAN_2470 and MXAN_2661) or MXAN_4450 or (MXAN_5759 and MXAN_6322)

24. ATP:deoxyuridine 5'-phosphotransferase (rxn01518_c), EC 2.7.1.21
   ATP + Deoxyuridine → ADP + dUMP + H+  (cytosol)
   Genes: MXAN_5072

25. 5,10-Methylenetetrahydrofolate:dUMP C-methyltransferase (rxn01520_c), EC 2.1.1.45
   dUMP + 5-10-Methylenetetrahydrofolate → Dihydrofolate + dTMP  (cytosol)
   Genes: MXAN_5942

26. Thymidylate 5'-phosphohydrolase (rxn01145_c), EC 3.1.3.5, 3.1.3.35
   dTMP + H2O → Phosphate + Thymidine  (cytosol)
   Genes: (MXAN_4313 and MXAN_5140 and MXAN_2236 and MXAN_6266 and MXAN_5361 and MXAN_4364 and MXAN_5325 and MXAN_2470 and MXAN_2661) or MXAN_4450 or (MXAN_5759 and MXAN_6322)

27. thymidine:phosphate deoxy-alpha-D-ribosyltransferase [c] (rxn01146_c), EC 2.4.2.2, 2.4.2.4
   Phosphate + Thymidine ⇌ deoxyribose-1-phosphate + Thymine  (cytosol)
   Genes: MXAN_5710

28. deoxyuridine:orthophosphate 2-deoxy-D-ribosyltransferase (rxn01799_c), EC 2.4.2.23, 2.4.2.3, 2.4.2.1, 2.4.2.4
   Deoxyuridine + Phosphate ⇌ deoxyribose-1-phosphate + Uracil  (cytosol)
   Genes: MXAN_2306 or MXAN_5710

29. Cytosine aminohydrolase (rxn00717_c), EC 3.5.4.1
   Cytosine + H2O + H+ ⇌ NH3 + Uracil  (cytosol)
   Genes: MXAN_5420

30. uracil hydro-lyase (adding D-ribose 5-phosphate;pseudouridine-5'-phosphate-forming) [c] (rxn00776_c), EC 4.2.1.70, 3.2.-.-
   ribose-5-phosphate + Uracil ⇌ H2O + Pseudouridine 5'-phosphate  (cytosol)
   Genes: MXAN_3839

31. UMP:diphosphate phospho-alpha-D-ribosyltransferase [c] (rxn00711_c), EC 2.4.2.9
   PRPP + Uracil → H+ + PPi + UMP  (cytosol)
   Genes: MXAN_0124

32. Uridine:phosphate alpha-D-ribosyltransferase [c] (rxn01366_c), EC 2.4.2.2, 2.4.2.3
   Phosphate + Uridine ⇌ Ribose 1-phosphate + Uracil  (cytosol)
   Genes: MXAN_5710

33. Cytidine:orthophosphate alpha-D-ribosyltransferase (rxn01648_c), EC 2.4.2.2
   Cytidine + Phosphate ⇌ Cytosine + Ribose 1-phosphate  (cytosol)
   Genes: MXAN_5710

34. Uridine ribohydrolase (rxn00797_c), EC 3.2.2.3, 3.2.2.8
   H2O + Uridine ⇌ D-Ribose + Uracil  (cytosol)

35. 5-Methylcytosine aminohydrolase (rxn01025_c), EC 3.5.4.1
   5-Methylcytosine + H2O + H+ ⇌ NH3 + Thymine  (cytosol)
   Genes: MXAN_5420

36. ATP:thymidine 5'-phosphotransferase (rxn01143_c), EC 2.7.1.21
   ATP + Thymidine → ADP + dTMP + H+  (cytosol)
   Genes: MXAN_5072

37. Uridine triphosphate pyrophosphohydrolase (rxn00463_c), EC 3.6.1.8, 3.6.1.19
   H2O + UTP → H+ + PPi + UMP  (cytosol)
   Genes: MXAN_4741

38. UTP:L-glutamine amido-ligase (ADP-forming) [c] (rxn00412_c), EC 6.3.4.2
   ATP + L-Glutamine + H2O + UTP → ADP + CTP + L-Glutamate + 2 H+ + Phosphate  (cytosol)
   Genes: MXAN_1096

39. ATP:CDP phosphotransferase [c] (rxn00409_c), EC 2.7.4.6
   ATP + CDP ⇌ ADP + CTP  (cytosol)
   Genes: MXAN_3543

40. CTP diphosphohydrolase (diphosphate-forming) [c] (rxn00367_c), EC 3.6.1.8, 3.6.1.-, 3.6.1.65
   CTP + H2O → CMP + H+ + PPi  (cytosol)
   Genes: MXAN_4741

41. UTP:ammonia ligase(ADP-forming) (rxn00410_c), EC 6.3.4.2
   ATP + NH3 + UTP → ADP + CTP + 2 H+ + Phosphate  (cytosol)
   Genes: MXAN_1096

42. UTP:cytidine 5'-phosphotransferase (rxn00368_c), EC 2.7.1.48
   Cytidine + UTP ⇌ CMP + H+ + UDP  (cytosol)
   Genes: MXAN_4159

43. ATP:UDP phosphotransferase [c] (rxn00117_c), EC 2.7.4.6
   ATP + UDP ⇌ ADP + UTP  (cytosol)
   Genes: MXAN_3543

44. GTP:uridine 5'-phosphotransferase (rxn00713_c), EC 2.7.1.48
   GTP + Uridine → GDP + H+ + UMP  (cytosol)
   Genes: MXAN_4159

45. ATP:uridine 5'-phosphotransferase (rxn00709_c), EC 2.7.1.48
   ATP + Uridine → ADP + H+ + UMP  (cytosol)
   Genes: MXAN_4159

46. ITP:uridine 5'-phosphotransferase (rxn00715_c), EC 2.7.1.48
   ITP + Uridine → H+ + IDP + UMP  (cytosol)
   Genes: MXAN_4159

47. ITP:cytidine 5'-phosphotransferase (rxn00707_c), EC 2.7.1.48
   Cytidine + ITP ⇌ CMP + H+ + IDP  (cytosol)
   Genes: MXAN_4159

48. NADPH:oxidized-thioredoxin oxidoreductase [c] (rxn05289_c), EC 1.8.1.9, 1.6.4.5
   H+ + NADPH + trdox → NADP + trdrd  (cytosol)
   Genes: MXAN_0444 and MXAN_7357 and MXAN_1954

49. 2'-Deoxyuridine 5'-diphosphate:oxidized-thioredoxin 2'-oxidoreductase [c] (rxn06075_c), EC 1.17.4.1
   trdrd + UDP → dUDP + H2O + trdox  (cytosol)
   Genes: MXAN_5058 and MXAN_5057

50. ATP:2'-deoxy-5-hydroxymethylcytidine-5'-diphosphate phosphotransferase [c] (rxn00107_c), EC 2.7.4.6
   2'-Deoxy-5-hydroxymethylcytidine-5'-diphosphate + ATP → 2'-Deoxy-5-hydroxymethylcytidine-5'-triphosphate + ADP  (cytosol)
   Genes: MXAN_3543

51. 2'-Deoxycytidine 5'-monophosphate phosphohydrolase (rxn01218_c), EC 3.1.3.-, 3.1.3.5
   dCMP + H2O → Deoxycytidine + Phosphate  (cytosol)
   Genes: (MXAN_4313 and MXAN_5140 and MXAN_2236 and MXAN_6266 and MXAN_5361 and MXAN_4364 and MXAN_5325 and MXAN_2470 and MXAN_2661) or MXAN_4450 or (MXAN_5759 and MXAN_6322)

52. Deoxycytidine aminohydrolase (rxn01800_c), EC 3.5.4.14, 3.5.4.5
   Deoxycytidine + H2O + H+ → Deoxyuridine + NH3  (cytosol)
   Genes: MXAN_5706

53. orotidine-5'-phosphate carboxy-lyase (UMP-forming) [c] (rxn00710_c), EC 4.1.1.23
   H+ + Orotidylic acid → CO2 + UMP  (cytosol)
   Genes: MXAN_5910

54. dCMP aminohydrolase (rxn01217_c), EC 3.5.4.12
   dCMP + H2O + H+ → dUMP + NH3  (cytosol)
   Genes: MXAN_4044

55. Orotidine-5'-phosphate:diphosphate phospho-alpha-D-ribosyl-transferase [c] (rxn01362_c), EC 2.4.2.10
   H+ + Orotidylic acid + PPi ⇌ Orotate + PRPP  (cytosol)
   Genes: MXAN_4633

56. (S)-Dihydroorotate amidohydrolase (rxn01465_c), EC 3.5.2.3
   S-Dihydroorotate + H2O ⇌ N-Carbamoyl-L-aspartate + H+  (cytosol)
   Genes: MXAN_3511

57. Cytidine-5'-monophosphate phosphohydrolase (rxn00363_c), EC 3.1.3.91, 3.1.3.5
   CMP + H2O → Cytidine + Phosphate  (cytosol)
   Genes: (MXAN_4313 and MXAN_5140 and MXAN_2236 and MXAN_6266 and MXAN_5361 and MXAN_4364 and MXAN_5325 and MXAN_2470 and MXAN_2661) or MXAN_4450 or (MXAN_5759 and MXAN_6322)

58. GTP:cytidine 5'-phosphotransferase (rxn00369_c), EC 2.7.1.-, 2.7.1.48
   Cytidine + GTP → CMP + GDP + H+  (cytosol)
   Genes: MXAN_4159

59. ATP:cytidine 5'-phosphotransferase (rxn00365_c), EC 2.7.1.-, 2.7.1.48, 2.7.1.213
   ATP + Cytidine → ADP + CMP + H+  (cytosol)
   Genes: MXAN_4159

60. dGTP:cytidine 5'-phosphotransferase (rxn01510_c), EC 2.7.1.48
   Cytidine + dGTP → CMP + dGDP + H+  (cytosol)
   Genes: MXAN_4159

61. Cytidine aminohydrolase (rxn01368_c), EC 3.5.4.5
   Cytidine + H2O + H+ → NH3 + Uridine  (cytosol)
   Genes: MXAN_5706

62. hydrogen-carbonate:L-glutamine amido-ligase (ADP-forming, carbamate-phosphorylating) [c] (rxn00414_c), EC 6.3.5.5
   2 ATP + L-Glutamine + H2O + H2CO3 → 2 ADP + Carbamoylphosphate + L-Glutamate + 2 H+ + Phosphate  (cytosol)
   Genes: MXAN_3512 and MXAN_3388

63. Carbamoyl-phosphate:L-aspartate carbamoyltransferase (rxn01018_c), EC 2.1.3.2
   L-Aspartate + Carbamoylphosphate → N-Carbamoyl-L-aspartate + H+ + Phosphate  (cytosol)
   Genes: MXAN_3510

64. 3-hydroxypropionate:NADP+ oxidoreductase [c] (rxn16149_c), EC 1.1.1.-, 1.1.1.298
   Hydracrylic acid + NADP ⇌ H+ + 3-Oxopropanoate + NADPH  (cytosol)
   Genes: MXAN_6869

Genes: MXAN_4037, MXAN_3543, MXAN_4159, MXAN_4313, MXAN_5140, MXAN_2236, MXAN_6266, MXAN_5361, MXAN_4364, MXAN_5325, MXAN_2470, MXAN_2661, MXAN_4450, MXAN_5759, MXAN_6322, MXAN_5910, MXAN_5420, MXAN_4044, MXAN_4633, MXAN_3511, MXAN_4741, MXAN_5710, MXAN_5072, MXAN_3839, MXAN_0124, MXAN_1096, MXAN_3510, MXAN_6566, MXAN_3512, MXAN_3388, MXAN_3412, MXAN_2582, MXAN_5706, MXAN_5058, MXAN_5057, MXAN_5342, MXAN_2306, MXAN_2076, MXAN_0444, MXAN_7357, MXAN_1954, MXAN_5942, MXAN_6869